Arginine and proline metabolism in Gardnerella vaginalis
Subsystem of 2702.453 (emmamglass/bacterialvaginosis_interactions), a genome-scale metabolic model of Gardnerella vaginalis. It holds 12 reactions and 10 genes.
The model file names no subsystems; reactions are grouped by the subsystem or pathway that their identifiers have in BiGG, VMH, KEGG or MetaCyc, so a group may be only a fragment of its pathway.
Gene identifiers with a prefix, such as wcf:C6P13_05560, appear to be sequence matches in KEGG and can belong to other species.

1. Acetyl-Coa:Putrescine N-Acetyltransferase (rxn00855_c), EC 2.3.1.57
   Putrescine + Acetyl-CoA → N-Acetylputrescine + CoA + H+  (cytosol)
   Genes: wcf:C6P13_05560

2. HPROa (rxn30397_c), EC 1.5.1.2
   trans-4-Hydroxy-L-proline + NAD ⇌ 3-Hydroxy-L-1-pyrroline-5-carboxylate + NADH + 2 H+  (cytosol)
   Genes: gva:HMPREF0424_0647

3. L-hydroxyproline dehydrogenase (NADP) (rxn30398_c), EC 1.5.1.2
   NADP + trans-4-Hydroxy-L-proline ⇌ NADPH + 2 H+ + 3-Hydroxy-L-1-pyrroline-5-carboxylate  (cytosol)
   Genes: gva:HMPREF0424_0647

4. rxn05124 (rxn05124_c), EC 1.4.3.-, 1.4.3.M3
   gamma-L-Glutamylputrescine + H2O + O2 → gamma-glutamyl-gamma-butyraldehyde + H2O2 + NH3  (cytosol)
   Genes: bac:BamMC406_5161

5. 4-Guanidinobutanamide amidohydrolase (rxn38142_c), EC 3.5.1.4
   4-Guanidinobutanamide + H2O → 4-Guanidinobutanoate + NH3  (cytosol)
   Genes: vei:Veis_0353 or lagg:B0E33_10030

6. L-erythro-4-Hydroxyglutamate:2-oxoglutarate aminotransferase (rxn32253_c), EC 2.6.1.1, 2.6.1.23
   (2S,4R)-2-amino-4-hydroxypentanedioate + 2-Oxoglutarate ⇌ (2R)-2-hydroxy-4-oxopentanedioate + L-Glutamate  (cytosol)
   Genes: gva:HMPREF0424_1220

7. ATP-L-glutamate 5-phosphotransferase (rxn38123_c), EC 2.7.2.11
   ATP + L-Glutamate ⇌ L-Glutamyl 5-phosphate + ADP  (cytosol)
   Genes: gva:HMPREF0424_1221

8. Glutamate-5-Semialdehyde Dehydrogenase, Glyoxysome (rxn34567_c), EC 1.2.1.41
   NADPH + H+ + L-Glutamyl 5-phosphate → L-Glutamate5-semialdehyde + NADP + Phosphate  (cytosol)
   Genes: gva:HMPREF0424_1018

9. L-Ornithine Ammonia-Lyase (Cyclizing; L-Proline-Forming) (rxn00471_c), EC 4.3.1.12
   Ornithine → L-Proline + NH3  (cytosol)
   Genes: car:cauri_1343

10. 1-pyrroline-5-carboxylate reductase (rxn38909_c), EC 1.5.1.2
   L-Proline + NADP ⇌ 1-Pyrroline-5-carboxylate + NADPH + 2 H+  (cytosol)
   Genes: gva:HMPREF0424_0647

11. 1-pyrroline-5-carboxylate reductase (rxn38910_c), EC 1.5.1.2
   NAD + L-Proline ⇌ NADH + 2 H+ + 1-Pyrroline-5-carboxylate  (cytosol)
   Genes: gva:HMPREF0424_0647

12. Proline Racemase (rxn00933_c), EC 5.1.1.4
   L-Proline → D-Proline  (cytosol)
   Genes: hdi:HDIA_0807

Genes: wcf:C6P13_05560, gva:HMPREF0424_0647, gva:HMPREF0424_1221, bac:BamMC406_5161, gva:HMPREF0424_1018, vei:Veis_0353, lagg:B0E33_10030, hdi:HDIA_0807, gva:HMPREF0424_1220, car:cauri_1343